One subsystem of 39488.0 (lanl/friendlyNets), a genome-scale metabolic model of Anaerobutyricum hallii: 3 reactions.
The model file names no subsystems; reactions are grouped by the subsystem or pathway that their identifiers have in BiGG, VMH, KEGG or MetaCyc, so a group may be only a fragment of its pathway.

reaction | equation | compartment | EC | gene rule | PMID
RXN-8629 | DIHYDROLIPOYL-GCVH + NAD → PROTEIN-LIPOYLLYSINE + NADH + H+ | cytosol | 1.8.1.4 | - | -
glycine:H-protein-lipoyllysine oxidoreductase (decarboxylating, acceptor-amino-methylating) | Glycine + H+ + PROTEIN-LIPOYLLYSINE → CO2 + AMINOMETHYLDIHYDROLIPOYL-GCVH | cytosol | 1.4.4.2 | - | -
[protein]-8-S-aminomethyldihydrolipoyllysine:tetrahydrofolate aminomethyltransferase (ammonia-forming) | AMINOMETHYLDIHYDROLIPOYL-GCVH + Tetrahydrofolate → NH3 + 5-10-Methylenetetrahydrofolate + DIHYDROLIPOYL-GCVH | cytosol | 2.1.2.10 | - | -

Subsystem: glycine biosynthesis II